SRR9220399.asm1 (Gibbons-Lab/2021_microbiome_course_data): Alanine and Aspartate Metabolism
Organism: an organism or community that the file does not name
10 reactions and 19 genes.
The model file names no subsystems; reactions are grouped by the subsystem or pathway that their identifiers have in BiGG, VMH, KEGG or MetaCyc, so a group may be only a fragment of its pathway.

1. Alanine racemase (ALAR), EC 5.1.1.1
   L-Alanine <=> D-Alanine  (cytosol)
   Genes: k141_110_100 or k141_203_71 or k141_81_26

2. D-Amino acid dehydrogenase (DAAD), EC 1.4.99.1
   D-Alanine + FAD + H2O => FADH2 + Ammonium + Pyruvate  (cytosol)
   Genes: k141_81_25

3. L-alanine transaminase (ALATA_L), EC 2.6.1.2
   2-Oxoglutarate + L-Alanine <=> L-Glutamate + Pyruvate  (cytosol)
   Genes: k141_186_14 or k141_186_86 or k141_51_20

4. Aspartate transaminase (ASPTA), EC 2.6.1.1
   2-Oxoglutarate + L-Aspartate <=> L-Glutamate + Oxaloacetate  (cytosol)
   Genes: k141_126_45 or k141_186_14 or k141_186_86 or k141_203_70 or k141_42_111 or k141_51_20 or k141_75_32

5. L-asparaginase (ASNNpp), EC 3.5.1.1, 3.5.1.38, 3.5.5.4
   L-Asparagine + H2O => L-Aspartate + Ammonium  (periplasm)
   Genes: k141_245_30 or k141_251_11

6. L-asparaginase (ASNN), EC 3.5.1.1, 3.5.1.38, 3.5.5.4
   L-Asparagine + H2O => L-Aspartate + Ammonium  (cytosol)
   Genes: k141_140_33 or k141_166_47 or k141_245_30 or k141_251_11

7. Asparagine synthase (glutamine-hydrolysing) (ASNS1), EC 6.3.5.4
   L-Aspartate + ATP + L-Glutamine + H2O => AMP + L-Asparagine + L-Glutamate + H+ + Diphosphate  (cytosol)
   Genes: k141_166_47 or k141_51_83

8. Asparagine synthetase (ASNS2), EC 6.3.1.1, 6.3.5.4
   L-Aspartate + ATP + Ammonium => AMP + L-Asparagine + H+ + Diphosphate  (cytosol)
   Genes: k141_251_11 or k141_31_29 or k141_51_83

9. L-aspartate oxidase (ASPO1), EC 1.4.3.16, 1.4.3.2
   L-Aspartate + H2O + O2 => Hydrogen peroxide + Ammonium + Oxaloacetate  (cytosol)
   Genes: k141_190_26

10. L-aspartase (ASPT), EC 4.3.1.1
   L-Aspartate => Fumarate + Ammonium  (cytosol)
   Genes: k141_90_133